One subsystem of SRR9274786.asm1 (Gibbons-Lab/2021_microbiome_course_data), a genome-scale metabolic model of an organism or community that the file does not name: 16 reactions and 6 genes.
The model file names no subsystems; reactions are grouped by the subsystem or pathway that their identifiers have in BiGG, VMH, KEGG or MetaCyc, so a group may be only a fragment of its pathway.

1. Ampicilin  transport out via proton antiport TtgABC system  cytoplasmexternal
   Ampicillin [cytosol] + H+ [periplasm] → Ampicillin [extracellular space] + H+ [cytosol]
   Genes: k141_120_7 or (k141_130_13 and k141_153_2 and k141_422_8)

2. Ampicilin  transport out via proton antiport TtgABC system  periplasmexternal
   Ampicillin [periplasm] + H+ [periplasm] → Ampicillin [extracellular space] + H+ [cytosol]
   Genes: k141_120_7 or (k141_130_13 and k141_153_2 and k141_422_8)

3. Chloramphenicol extrusion
   Chloramphenicol [cytosol] + H+ [periplasm] → Chloramphenicol [extracellular space] + H+ [cytosol]
   Genes: k141_120_7 or (k141_130_13 and k141_153_2 and k141_422_8)

4. Chloramphenicol extrusion via ABC system
   ATP [cytosol] + Chloramphenicol [cytosol] + H2O [cytosol] → ADP [cytosol] + Chloramphenicol [extracellular space] + H+ [cytosol] + Phosphate [cytosol]
   Genes: k141_305_10

5. Formaldehyde extrusion pump
   Formaldehyde [cytosol] + H+ [periplasm] → Formaldehyde [extracellular space] + H+ [cytosol]
   Genes: k141_130_13 and k141_153_2

6. Formaldehyde extrusion  pp
   Formaldehyde [cytosol] + H+ [periplasm] → Formaldehyde [periplasm] + H+ [cytosol]
   Genes: k141_369_21

7. Indole transport out via proton antiport  cytosolexternal
   H+ [periplasm] + Indole [cytosol] → H+ [cytosol] + Indole [extracellular space]
   Genes: k141_120_7 or (k141_130_13 and k141_153_2 and k141_422_8)

8. Indole transport out via proton antiport  periplasmexternal
   H+ [periplasm] + Indole [periplasm] → H+ [cytosol] + Indole [extracellular space]
   Genes: k141_120_7 or (k141_130_13 and k141_153_2 and k141_422_8)

9. M xylene  transport out via proton antiport  cytosolexternal
   H+ [periplasm] + M-Xylene [cytosol] → H+ [cytosol] + M-Xylene [extracellular space]
   Genes: k141_120_7 or (k141_130_13 and k141_153_2 and k141_422_8)

10. M xylene transport out via proton antiport  periplasmexternal
   H+ [periplasm] + M-Xylene [periplasm] → H+ [cytosol] + M-Xylene [extracellular space]
   Genes: k141_120_7 or (k141_130_13 and k141_153_2 and k141_422_8)

11. Phenylethanol extrusiont via ABC system
   ATP [cytosol] + H2O [cytosol] + Phenylethyl alcohol [cytosol] → ADP [cytosol] + H+ [cytosol] + Phenylethyl alcohol [extracellular space] + Phosphate [cytosol]
   Genes: k141_305_10

12. P xylene  transport out via proton antiport  cytosolexternal
   H+ [periplasm] + P-methyltoluene [cytosol] → H+ [cytosol] + P-methyltoluene [extracellular space]
   Genes: k141_120_7 or (k141_130_13 and k141_153_2 and k141_422_8)

13. P xylene transport out via proton antiport  periplasmexternal
   H+ [periplasm] + P-methyltoluene [periplasm] → H+ [cytosol] + P-methyltoluene [extracellular space]
   Genes: k141_120_7 or (k141_130_13 and k141_153_2 and k141_422_8)

14. Toluene  transport out via proton antiport  cytosolexternal
   H+ [periplasm] + Toluene [cytosol] → H+ [cytosol] + Toluene [extracellular space]
   Genes: k141_120_7 or (k141_130_13 and k141_153_2 and k141_422_8)

15. Toluene transport out via proton antiport  periplasmexternal
   H+ [periplasm] + Toluene [periplasm] → H+ [cytosol] + Toluene [extracellular space]
   Genes: k141_120_7 or (k141_130_13 and k141_153_2 and k141_422_8)

16. Tetracycline transport via TtgABC  system
   H+ [periplasm] + Tetracycline [cytosol] → H+ [cytosol] + Tetracycline [extracellular space]
   Genes: k141_120_7 or (k141_130_13 and k141_153_2 and k141_422_8)

Genes: k141_120_7, k141_130_13, k141_153_2, k141_422_8, k141_305_10, k141_369_21

Subsystem: Transport, solvent extrusion